One subsystem of 40543.27 (emmamglass/ProbioticsAndWomensHealth), a genome-scale metabolic model of Sneathia sanguinegens: 4 reactions and 11 genes.
The model file names no subsystems; reactions are grouped by the subsystem or pathway that their identifiers have in BiGG, VMH, KEGG or MetaCyc, so a group may be only a fragment of its pathway.
Gene identifiers with a prefix, such as nmk:CHR53_11150, appear to be sequence matches in KEGG and can belong to other species.

1. 5-amino-6-(5-phosphoribitylamino)uracil phosphatase, EC 3.1.3.-, 3.1.3.104
   H2O + 5-Amino-6--5-phosphoribitylaminouracil → Phosphate + 4--1-D-Ribitylamino-5-aminouracil  (cytosol)
   Genes: nmk:CHR53_11150 or cew:EKH84_20815 or tap:GZ22_16175 or lali:LA20249_00720 or bacq:DOE78_13135 or erm:EYR00_04730

2. ATP:riboflavin 5'-phosphotransferase, EC 2.7.1.26
   Riboflavin + ATP ⇌ FMN + ADP  (cytosol)
   Genes: sbr:SY1_23010 or sns:VC03_03395 or fpla:A4U99_08190

3. ATP:FMN adenylyltransferase, EC 2.7.7.2
   ATP + FMN → FAD + PPi  (cytosol)
   Genes: sbr:SY1_23010 or sns:VC03_03395 or fpla:A4U99_08190

4. Fmn Hydrolase, EC 3.1.3.-, 3.1.3.102, 3.1.3.2
   H2O + FMN → Phosphate + H+ + Riboflavin  (cytosol)
   Genes: koa:H3L93_11235 or lali:LA20249_00720 or sns:VC03_01520 or erm:EYR00_04730

Subsystem: Riboflavin metabolism